Cacetobut_824Reg_glyc (ErlonMendes/Engenharia-Quimica-MATLAB), a genome-scale metabolic model of Clostridium acetobutylicum ATCC 824: subsystems with one or two reactions

- ADP [cytosol] + Phosphate [cytosol] + 4 H+ [extracellular space] ⇌ ATP [cytosol] + 3 H+ [cytosol] + H2O [cytosol]. ATP synthase (four protons for one ATP) (EC 3.6.3.14), encoded by (CAC2869 and CAC2870 and CAC2871 and CAC2864 and CAC2865 and CAC2866 and CAC2867 and CAC2868) or CAC2159.
- H+ + Nicotinamide adenine dinucleotide phosphate - reduced + Oxidized thioredoxin → Nicotinamide adenine dinucleotide phosphate + Reduced thioredoxin in the cytosol. thioredoxin reductase (NADPH) (EC 1.6.4.5, 1.8.1.9), encoded by CAC0869 or CAC1548 or CAC3082 or CAC0905 or CAC1323.
Subsystem: ATP-proton motive force interconversion

- 4-Hydroxy-2-oxoglutarate ⇌ Pyruvate + Glyoxylate in the cytosol. 2-dehydro-3-deoxy-phosphogluconate aldolase (EC 4.1.3.16, 4.1.3.42), encoded by CAC2973 or CAC0394.
- 2-Dehydro-3-deoxy-D-gluconate 6-phosphate → Glyceraldehyde 3-phosphate + Pyruvate in the cytosol. 2-dehydro-3-deoxy-phosphogluconate aldolase (EC 4.1.2.14, 4.1.2.55), encoded by CAC2973 or CAC0394.
Subsystem: Entner-Doudoroff

- 3'-Phosphoadenylyl sulfate + Reduced thioredoxin → 2 H+ + Oxidized thioredoxin + Adenosine 3',5'-bisphosphate + Sulfite in the cytosol. phosphoadenylyl-sulfate reductase (thioredoxin) (EC 1.8.4.8), encoded by CAC1200.
- Phosphate + Butanoyl-CoA ⇌ Coenzyme A + Butanoyl phosphate in the cytosol. phosphate butyryltransferase (EC 2.3.1.19), encoded by CAC3076.
Subsystem: Unclassified

- ATP + H+ + Biotin → Diphosphate + Biotinyl-5'-AMP in the cytosol. biotin-[acetyl-CoA-carboxylase] ligase (EC 6.2.1.11, 6.3.4.10, 6.3.4.11), encoded by CAC0212 or CAC0589.
Subsystem: Regulatory functions

- Reduced thioredoxin + L-Methionine S-oxide → H2O + Oxidized thioredoxin + 5,10-Methenyltetrahydrofolate in the cytosol. L-methionine-S-oxide reductase (trdrd) (EC 1.8.4.13, 1.8.4.14), encoded by CAC0088.
Subsystem: Protein modification and repair

- H+ [extracellular space] + Malonyl-[acyl-carrier protein] [extracellular space] ⇌ H+ [cytosol] + Malonyl-[acyl-carrier protein] [cytosol]. L-malate transport in via proton symport, encoded by CAC0366 and CAC2949.
Subsystem: transport

- ATP + H2O → ADP + H+ + Phosphate in the cytosol. non-growth associated maintenance, no gene assigned.
Subsystem: Maintenance